# Alanine, aspartate and glutamate metabolism - Staphylococcus aureus Bmb9393 (MRSA)
KEGG pathway saur00250
Organism: Staphylococcus aureus Bmb9393 (MRSA) (Prokaryotes > Bacteria > Bacilli > Staphylococcus)
Derived from the reference map by orthology, which does not show that the pathway is active here.
Class: Metabolism > Amino acid metabolism

[Reactions]
  4-Aminobutanoate <=> Succinate semialdehyde. 4-Aminobutanoate + 2-Oxoglutarate <=> Succinate semialdehyde + L-Glutamate (R01648, EC 2.6.1.19). Catalysed by 4-aminobutyrate aminotransferase: SABB_02015.
  L-Glutamate <=> Ammonia + 2-Oxoglutarate. L-Glutamate + NAD+ + H2O <=> 2-Oxoglutarate + Ammonia + NADH + H+ (R00243, EC 1.4.1.2). Catalysed by glutamate dehydrogenase: gluD (SABB_03826).
  L-Glutamate <=> Ammonia + 2-Oxoglutarate. L-Glutamate + NADP+ + H2O <=> 2-Oxoglutarate + Ammonia + NADPH + H+ (R00248, EC 1.4.1.13). Catalysed by glutamate synthase (NADPH) large chain: gltA (SABB_02164); glutamate synthase (NADPH) small chain: gltB (SABB_02163).
  L-Glutamine + 2-Oxoglutarate => L-Glutamate. 2 L-Glutamate + NADP+ <=> L-Glutamine + 2-Oxoglutarate + NADPH + H+ (R00114, EC 1.4.1.13). Catalysed by glutamate synthase (NADPH) large chain: gltA; glutamate synthase (NADPH) small chain: gltB.
  L-Glutamate => L-Glutamine. ATP + L-Glutamate + Ammonia <=> ADP + Orthophosphate + L-Glutamine (R00253, EC 6.3.1.2). Catalysed by glutamine synthetase: glnA (SABB_00198).
  L-Glutamine => Ammonia + L-Glutamate. L-Glutamine + H2O <=> L-Glutamate + Ammonia (R00256, EC 3.5.1.2, 6.3.5.5). Catalysed by carbamoyl-phosphate synthase large subunit: carB (SABB_00302); carbamoyl-phosphate synthase small subunit: carA (SABB_02597); phosphoribosylformylglycinamidine synthase subunit PurQ / glutaminase: purQ (SABB_03394).
  L-Glutamine => Carbamoyl phosphate. 2 ATP + L-Glutamine + HCO3- + H2O <=> 2 ADP + Orthophosphate + L-Glutamate + Carbamoyl phosphate (R00575, EC 6.3.5.5). Catalysed by carbamoyl-phosphate synthase large subunit: carB; carbamoyl-phosphate synthase small subunit: carA.
  2-Oxoglutaramate => 2-Oxoglutarate. 2-Oxoglutaramate + H2O <=> 2-Oxoglutarate + Ammonia (R00269, EC 3.5.1.3). Catalysed by omega-amidase: SABB_02511.
  L-Glutamine => D-Glucosamine 6-phosphate. L-Glutamine + D-Fructose 6-phosphate <=> L-Glutamate + D-Glucosamine 6-phosphate (R00768, EC 2.6.1.16). Catalysed by glutamine---fructose-6-phosphate transaminase (isomerizing): glmS (SABB_04165).
  L-Glutamine => 5-Phosphoribosylamine. 5-Phosphoribosylamine + Diphosphate + L-Glutamate <=> L-Glutamine + 5-Phospho-alpha-D-ribose 1-diphosphate + H2O (R01072, EC 2.4.2.14). Catalysed by amidophosphoribosyltransferase: purF (SABB_01036).
  (S)-1-Pyrroline-5-carboxylate <=> L-Glutamate. (S)-1-Pyrroline-5-carboxylate + NAD+ + 2 H2O <=> L-Glutamate + NADH + H+ (R00707, EC 1.2.1.88). Catalysed by 1-pyrroline-5-carboxylate dehydrogenase: rocA (SABB_01129).
  (S)-1-Pyrroline-5-carboxylate <=> L-Glutamate. (S)-1-Pyrroline-5-carboxylate + NADP+ + 2 H2O <=> L-Glutamate + NADPH + H+ (R00708, EC 1.2.1.88). Catalysed by 1-pyrroline-5-carboxylate dehydrogenase: rocA.
  Pyruvate => L-Alanine. L-Alanine + NAD+ + H2O <=> Pyruvate + Ammonia + NADH + H+ (R00396, EC 1.4.1.1). Catalysed by alanine dehydrogenase: ald1 (SABB_00075), ald2 (SABB_01835).
  2-Oxosuccinamate => Oxaloacetate. 2-Oxosuccinamate + H2O <=> Oxaloacetate + Ammonia (R00348, EC 3.5.1.3). Catalysed by omega-amidase: SABB_02511.
  L-Asparagine => L-Aspartate. L-Asparagine + H2O <=> L-Aspartate + Ammonia (R00485, EC 3.5.1.1). Catalysed by L-asparaginase: ansA (SABB_00039).
  L-Aspartate => N6-(1,2-Dicarboxyethyl)-AMP. GTP + IMP + L-Aspartate <=> GDP + Orthophosphate + N6-(1,2-Dicarboxyethyl)-AMP (R01135, EC 6.3.4.4). Catalysed by adenylosuccinate synthase: purA (SABB_02138).
  N6-(1,2-Dicarboxyethyl)-AMP => Fumarate. N6-(1,2-Dicarboxyethyl)-AMP <=> Fumarate + AMP (R01083, EC 4.3.2.2). Catalysed by adenylosuccinate lyase: purB (SABB_02333).
  L-Aspartate => N-Carbamoyl-L-aspartate. Carbamoyl phosphate + L-Aspartate <=> Orthophosphate + N-Carbamoyl-L-aspartate (R01397, EC 2.1.3.2). Catalysed by aspartate carbamoyltransferase catalytic subunit: pyrB (SABB_00305).
  L-Aspartate => N-(L-Arginino)succinate. ATP + L-Citrulline + L-Aspartate <=> AMP + Diphosphate + N-(L-Arginino)succinate (R01954, EC 6.3.4.5). Catalysed by argininosuccinate synthase: argG (SABB_00930).
  N-(L-Arginino)succinate => Fumarate. N-(L-Arginino)succinate <=> Fumarate + L-Arginine (R01086, EC 4.3.2.1). Catalysed by argininosuccinate lyase: argH (SABB_00929).
